Lipopolysaccharide biosynthesis in Cutibacterium acnes SK182
Subsystem of AGORA2 Cutibacterium acnes SK182, a genome-scale metabolic model of Cutibacterium acnes SK182, version 2.01. It holds 3 reactions and 4 genes.

reaction | equation | compartment | EC | gene rule | PMID
GLCTR4r: Glucosyltransferase IV, reversible | phosphate + Sucrose <=> D-Fructose + D-Glucose 1-phosphate | cytosol | 2.4.1.- | HMPREF9205_RS08600 | -
GMHEPPA: D-glycero-D-manno-heptose 1,7-bisphosphate phosphatase | D-Glycero-D-manno-heptose 1,7-bisphosphate + H2O => D-Glycero-D-manno-heptose 1-phosphate + phosphate | cytosol | 3.1.3.82, 3.1.3.83 | WP_032496928.1 | -
KDOCT2: 3-deoxy-manno-octulosonate cytidylyltransferase | CTP + 3-Deoxy-D-manno-2-octulosonate => CMP-3-deoxy-D-manno-octulosonate + Diphosphate | cytosol | 2.7.7.38 | HMPREF9205_RS04455 or WP_002516978.1 | -